Carbon fixation in photosynthetic organisms in Liquorilactobacillus hordei DSM 19519
Subsystem of Lactobacillus hordei DSM 19519 (Tjmoutinho/Lactobacillus), a genome-scale metabolic model of Liquorilactobacillus hordei DSM 19519. It holds 3 reactions and 3 genes.
The model file names no subsystems; reactions are grouped by the subsystem or pathway that their identifiers have in BiGG, VMH, KEGG or MetaCyc, so a group may be only a fragment of its pathway.

1. Sedoheptulose 1,7-bisphosphate D-glyceraldehyde-3-phosphate-lyase (rxn01334_c), EC 4.1.2.-, 4.1.2.13
   Sedoheptulose 1,7-bisphosphate ⇌ Glycerone-phosphate + D-Erythrose4-phosphate  (cytosol)
   Genes: 1423759_._3_._peg_._972

2. Sedoheptulose 1,7-bisphosphate 1-phosphohydrolase (rxn01345_c), EC 3.1.3.11, 3.1.3.37
   H2O + Sedoheptulose 1,7-bisphosphate → Phosphate + Sedoheptulose7-phosphate  (cytosol)
   Genes: 1423759_._3_._peg_._1835

3. D-fructose-6-phosphate D-erythrose-4-phosphate-lyase (adding phosphate; acetyl-phosphate-forming) (rxn00548_c), EC 4.1.2.22
   Phosphate + D-fructose-6-phosphate → H2O + Acetylphosphate + D-Erythrose4-phosphate  (cytosol)
   Genes: 1423759_._3_._peg_._1017